# De Novo Triacylglycerol Biosynthesis TG(24:0/22:5(4Z,7Z,10Z,13Z,16Z)/22:2(13Z,16Z)) (SMP0134859)

Organism: Mus musculus
Category: Metabolite Pathway / Metabolic

## Description
A triglyceride (TG, triacylglycerol, TAG, or triacylglyceride) is an ester derived from glycerol and three fatty acids. Triglycerides are the main constituents of body fat in humans and other animals, as well as vegetable fat. They are also present in the blood to enable the bidirectional transference of adipose fat and blood glucose from the liver, and are a major component of human skin oils. (Wikipedia) De novo biosynthesis of triglycerides is also known as the phosphatidic acid pathway, and it is mainly associated with the liver and adipose tissue. All membrane-localized enzymes are coloured dark green in the image. First, dihydroxyacetone phosphate (or glycerone phosphate) from glycolysis is used by the cytosolic enzyme glycerol-3-phosphate dehydrogenase [NAD(+)] to synthesize sn-glycerol 3-phosphate. Second, the mitochondrial outer membrane enzyme glycerol-3-phosphate acyltransferase esterifies an acyl-group to the sn-1 position of sn-glycerol 3-phosphate to form 1-acyl-sn-glycerol 3-phosphate (lysophosphatidic acid or LPA). The next three steps are localized to the endoplasmic reticulum membrane. The enzyme 1-acyl-sn-glycerol-3-phosphate acyltransferase converts LPA into phosphatidic acid (1,2-diacyl-sn-glycerol 3-phosphate) by esterifying an acyl-group to the sn-2 position of the glycerol backbone. Next, magnesium-dependent phosphatidate phosphatase catalyzes the conversion of phosphatidic acid into diacylglycerol. Last, the enzyme diacylglycerol O-acyltransferase synthesizes triacylglycerol from diacylglycerol and a fatty acyl-CoA.

## Reactions among these elements
1. Dihydroxyacetone phosphate + NADH => Glycerol 3-phosphate + NAD; enzyme: Glycerol-3-phosphate dehydrogenase [NAD(+)], cytoplasmic (Gpd1)
2. Tetracosanoyl-CoA   + Glycerol 3-phosphate => Coenzyme A + LysoPA(24:0/0:0); enzyme: Glycerol-3-phosphate acyltransferase (Gpam)
3. LysoPA(24:0/0:0) + Osbondoyl-CoA => Coenzyme A + PA(24:0/22:5(4Z,7Z,10Z,13Z,16Z)); enzyme: 1-Acyl-sn-glycerol-3-phosphate acyltransferase
4. PA(24:0/22:5(4Z,7Z,10Z,13Z,16Z)) + Water => DG(24:0/22:5(4Z,7Z,10Z,13Z,16Z)/0:0) + Phosphate; enzyme: Phosphatidate phosphatase
5. DG(24:0/22:5(4Z,7Z,10Z,13Z,16Z)/0:0) + Docosadienoyl-CoA => TG(24:0/22:5(4Z,7Z,10Z,13Z,16Z)/22:2(13Z,16Z)) + Coenzyme A; enzyme: Diacylglycerol O-acyltransferase

## Proteins
Glycerol-3-phosphate dehydrogenase [NAD(+)], cytoplasmic (Gpd1, P13707)

## Metabolites
Coenzyme A; DG(24:0/22:5(4Z,7Z,10Z,13Z,16Z)/0:0); Dihydroxyacetone phosphate; Docosadienoyl-CoA; Glycerol 3-phosphate; Hydrogen Ion; LysoPA(24:0/0:0); NAD; NADH; Osbondoyl-CoA; PA(24:0/22:5(4Z,7Z,10Z,13Z,16Z)); Phosphate; Tetracosanoyl-CoA  ; TG(24:0/22:5(4Z,7Z,10Z,13Z,16Z)/22:2(13Z,16Z)); Water

## References
PMID 3027100, PMID 3755721, PMID 3015943, PMID 1721057, PMID 16682971, PMID 16141072, PMID 9299423, PMID 14656967, PMID 15367102, PMID 11792863, PMID 11138012, PMID 9789033